AGORA2 Staphylococcus aureus subsp aureus DSM 20231: Pyrimidine synthesis
Organism: Staphylococcus aureus subsp aureus DSM 20231
23 reactions and 14 genes.

- 2 ATP + L-glutamine + H2O + Bicarbonate → 2 ADP + Carbamoyl phosphate + L-glutamate + 2 H+ + phosphate in the cytosol. Carbamoyl-Phosphate Synthase (Glutamine-Hydrolysing) (EC 6.3.5.5), encoded by 1241616.3.661_4.peg or 1241616.3.662_1.peg. Rhea 18636; KEGG R00575; MetaNetX MNXR96485.
- L-aspartate + Carbamoyl phosphate → N-Carbamoyl-L-aspartate + H+ + phosphate in the cytosol. aspartate carbamoyltransferase (EC 2.1.3.2), encoded by 1241616.3.659_5.peg. Rhea 20016; KEGG R01397; MetaNetX MNXR96080.
- (S)-dihydroorotate + H2O ⇌ N-Carbamoyl-L-aspartate + H+ in the cytosol. Dihydroorotase (EC 3.5.2.3), encoded by 1241616.3.660_6.peg. Rhea 24299; KEGG R01993; MetaNetX MNXR97428.
- ATP + L-glutamine + H2O + UTP → ADP + CTP + L-glutamate + 2 H+ + phosphate in the cytosol. CTP Synthase (Glutamine) (EC 6.3.4.2), encoded by 1241616.3.1499_19.peg. Rhea 26429; KEGG R00573; MetaNetX MNXR96945.
- (S)-dihydroorotate + Ubiquinone-8 → Orotate + Ubiquinol-8 in the cytosol. dihydoorotic acid dehydrogenase (quinone8) (EC 1.3.5.2), encoded by 1241616.3.1955_7.peg. MetaNetX MNXR68704.
- Orotate + 5-Phospho-alpha-D-ribose 1-diphosphate → Orotidine 5-phosphate + Diphosphate in the cytosol. Orotidine-5-phosphate pyrophosphate phosphoribosyltransferase (EC 2.4.2.10), encoded by 1241616.3.664_13.peg. MetaNetX MNXR69599.
- H+ + Orotidine 5-phosphate → CO2 + UMP in the cytosol. Orotidine-5-Phosphate Decarboxylase (EC 4.1.1.23), encoded by 1241616.3.663_14.peg. Rhea 11599; KEGG R00965; MetaNetX MNXR102190.
- (S)-dihydroorotate + Menaquinone 8 → Menaquinol 8 + Orotate in the cytosol. dihydroorotic acid (menaquinone-8) (EC 1.3.5.2), encoded by 1241616.3.1955_7.peg. MetaNetX MNXR26702.
- ATP + Uridine → ADP + H+ + UMP in the cytosol. Uridine Kinase (ATP:Uridine) (EC 2.7.1.213, 2.7.1.48), encoded by AA076_RS08185. KEGG R00964; MetaNetX MNXR105162.
- Cytidine + dCTP → CMP + dCDP + H+ in the cytosol. cytidine kinase (dCTP:Cytidine) (EC 2.7.1.48), encoded by AA076_RS08185. MetaNetX MNXR73903.
- Cytidine + dUTP → CMP + dUDP + H+ in the cytosol. cytidine kinase (dUTP:Cytidine) (EC 2.7.1.48), encoded by AA076_RS08185. MetaNetX MNXR73904.
- Cytidine + dATP → CMP + dADP + H+ in the cytosol. cytidine kinase (dATP:Cytidine) (EC 2.7.1.48), encoded by AA076_RS08185. MetaNetX MNXR59265.
- Cytidine + dGTP → CMP + dGDP + H+ in the cytosol. cytidine kinase (dGTP:Cytidine) (EC 2.7.1.48), encoded by AA076_RS08185. MetaNetX MNXR73843.
- Cytidine + dTTP → CMP + dTDP + H+ in the cytosol. cytidine kinase (dTTP:Cytidine) (EC 2.7.1.48), encoded by AA076_RS08185. MetaNetX MNXR73844.
- GTP + Uridine → GDP + H+ + UMP in the cytosol. uridine kinase (GTP:Uridine) (EC 2.7.1.48), encoded by AA076_RS08185. KEGG R00968; MetaNetX MNXR105163.
- ITP(3-) + Uridine → H+ + IDP(3-) + UMP in the cytosol. uridine kinase (ITP:Uridine) (EC 2.7.1.48), encoded by AA076_RS08185. KEGG R00970; MetaNetX MNXR105164.
- Uridine + UTP → H+ + UDP + UMP in the cytosol. uridine kinase (UTP:Uridine) (EC 2.7.1.48), encoded by AA076_RS08185. MetaNetX MNXR73712.
- dCTP + Uridine → dCDP + H+ + UMP in the cytosol. uridine kinase (dCTP:Uridine) (EC 2.7.1.48), encoded by AA076_RS08185. MetaNetX MNXR73895.
- dUTP + Uridine → dUDP + H+ + UMP in the cytosol. uridine kinase (dUTP:Uridine) (EC 2.7.1.48), encoded by AA076_RS08185. MetaNetX MNXR73896.
- dATP + Uridine → dADP + H+ + UMP in the cytosol. uridine kinase (dATP:Uridine) (EC 2.7.1.48), encoded by AA076_RS08185. MetaNetX MNXR59266.
- dGTP + Uridine → dGDP + H+ + UMP in the cytosol. uridine kinase (dGTP:Uridine) (EC 2.7.1.48), encoded by AA076_RS08185. MetaNetX MNXR73814.
- dTTP + Uridine → dTDP + H+ + UMP in the cytosol. uridine kinase (dTTP:Uridine) (EC 2.7.1.48), encoded by AA076_RS08185. MetaNetX MNXR73845.
- alpha-D-Ribose 5-phosphate + uracil ⇌ H2O + Pseudouridine 5-phosphate in the cytosol. yUMP synthetase (EC 4.2.1.70), encoded by (AA076_RS06345 and AA076_RS11305) or (AA076_RS07590 and unknown genes and AA076_RS05955 and unknown gene and AA076_RS08920). MetaNetX MNXR70083.

Genes: 1241616.3.659_5.peg, 1241616.3.661_4.peg, 1241616.3.662_1.peg, 1241616.3.1499_19.peg, 1241616.3.1955_7.peg, 1241616.3.660_6.peg, 1241616.3.663_14.peg, 1241616.3.664_13.peg, AA076_RS08185, AA076_RS06345, AA076_RS11305, AA076_RS07590, AA076_RS05955, AA076_RS08920